Peptidoglycan biosynthesis - Bacillus thuringiensis Al Hakam
KEGG pathway btl00550
Organism: Bacillus thuringiensis Al Hakam (Prokaryotes > Bacteria > Bacilli > Bacillus)
The steps and any description are KEGG's general ones. This genome's genes are matched to them by orthology.
Class: Metabolism > Glycan biosynthesis and metabolism

Peptidoglycan is a macromolecule made of long aminosugar strands cross-linked by short peptides. It forms the cell wall in bacteria surrounding the cytoplasmic membrane. The glycan strands are typically comprised of repeating N-acetylglucosamine (GlcNAc) and N-acetylmuramic acid (MurNAc) disaccharides. Each MurNAc is linked to a peptide of three to five amino acid residues. Disaccharide subunits are first assembled on the cytoplasmic side of the bacterial membrane on a polyisoprenoid anchor (lipid I and II). Polymerization of disaccharide subunits by transglycosylases and cross-linking of glycan strands by transpeptidases occur on the other side of the membrane. Bacterial cell wall biosynthesis inhibitors form a major class of antibiotics.

[Reactions]
- UDP-N-acetyl-alpha-D-glucosamine => UDP-N-acetyl-3-(1-carboxyvinyl)-D-glucosamine. Phosphoenolpyruvate + UDP-N-acetyl-alpha-D-glucosamine <=> UDP-N-acetyl-3-(1-carboxyvinyl)-D-glucosamine + Orthophosphate (R00660, EC 2.5.1.7). Catalysed by UDP-N-acetylglucosamine 1-carboxyvinyltransferase: murA (BALH_4792), murA (BALH_4832).
- UDP-N-acetyl-3-(1-carboxyvinyl)-D-glucosamine => UDP-N-acetylmuramate. UDP-N-acetylmuramate + NAD+ <=> UDP-N-acetyl-3-(1-carboxyvinyl)-D-glucosamine + NADH + H+ (R03191, EC 1.3.1.98). Catalysed by UDP-N-acetylmuramate dehydrogenase: murB (BALH_3539), murB (BALH_4604).
- UDP-N-acetylmuramate => UDP-N-acetylmuramoyl-L-alanine. ATP + UDP-N-acetylmuramate + L-Alanine <=> ADP + Orthophosphate + UDP-N-acetylmuramoyl-L-alanine (R03193, EC 6.3.2.8). Catalysed by UDP-N-acetylmuramate--alanine ligase: murC (BALH_4262).
- UDP-N-acetylmuramoyl-L-alanine => UDP-N-acetylmuramoyl-L-alanyl-D-glutamate. ATP + UDP-N-acetylmuramoyl-L-alanine + D-Glutamate <=> ADP + Orthophosphate + UDP-N-acetylmuramoyl-L-alanyl-D-glutamate (R02783, EC 6.3.2.9). Catalysed by UDP-N-acetylmuramoylalanine--D-glutamate ligase: BALH_3542.
- UDP-N-acetylmuramoyl-L-alanyl-gamma-D-glutamyl-L-lysine + D-Alanyl-D-alanine => UDPMurNAc(oyl-L-Ala-D-gamma-Glu-L-Lys-D-Ala-D-Ala). ATP + UDP-N-acetylmuramoyl-L-alanyl-gamma-D-glutamyl-L-lysine + D-Alanyl-D-alanine <=> ADP + Orthophosphate + UDPMurNAc(oyl-L-Ala-D-gamma-Glu-L-Lys-D-Ala-D-Ala) (R04573, EC 6.3.2.10). Catalysed by UDP-N-acetylmuramoyl-tripeptide--D-alanyl-D-alanine ligase: murF (BALH_0231), murF (BALH_1943).
- UDPMurNAc(oyl-L-Ala-D-gamma-Glu-L-Lys-D-Ala-D-Ala) + di-trans,poly-cis-Undecaprenyl phosphate => MurAc(oyl-L-Ala-D-gamma-Glu-L-Lys-D-Ala-D-Ala)-diphospho-undecaprenol. UDPMurNAc(oyl-L-Ala-D-gamma-Glu-L-Lys-D-Ala-D-Ala) + di-trans,poly-cis-Undecaprenyl phosphate <=> UMP + MurAc(oyl-L-Ala-D-gamma-Glu-L-Lys-D-Ala-D-Ala)-diphospho-undecaprenol (R05629, EC 2.7.8.13). Catalysed by phospho-N-acetylmuramoyl-pentapeptide-transferase: mraY (BALH_3543).
- MurAc(oyl-L-Ala-D-gamma-Glu-L-Lys-D-Ala-D-Ala)-diphospho-undecaprenol => Undecaprenyl-diphospho-N-acetylmuramoyl-(N-acetylglucosamine)-L-alanyl-gamma-D-glutamyl-L-lysyl-D-alanyl-D-alanine. MurAc(oyl-L-Ala-D-gamma-Glu-L-Lys-D-Ala-D-Ala)-diphospho-undecaprenol + UDP-N-acetyl-alpha-D-glucosamine <=> Undecaprenyl-diphospho-N-acetylmuramoyl-(N-acetylglucosamine)-L-alanyl-gamma-D-glutamyl-L-lysyl-D-alanyl-D-alanine + UDP (R05662, EC 2.4.1.227). Catalysed by UDP-N-acetylglucosamine--N-acetylmuramyl-(pentapeptide) pyrophosphoryl-undecaprenol N-acetylglucosamine transferase: murG (BALH_3379), BALH_3540, murG (BALH_3849).
- UDP-N-acetylmuramoyl-L-alanyl-D-glutamate => UDP-N-acetylmuramoyl-L-alanyl-gamma-D-glutamyl-meso-2,6-diaminopimelate. ATP + UDP-N-acetylmuramoyl-L-alanyl-D-glutamate + meso-2,6-Diaminoheptanedioate <=> ADP + Orthophosphate + UDP-N-acetylmuramoyl-L-alanyl-gamma-D-glutamyl-meso-2,6-diaminopimelate (R02788, EC 6.3.2.13). Catalysed by UDP-N-acetylmuramoyl-L-alanyl-D-glutamate--2,6-diaminopimelate ligase: murE (BALH_3544).
- UDP-N-acetylmuramoyl-L-alanyl-gamma-D-glutamyl-meso-2,6-diaminopimelate + D-Alanyl-D-alanine => UDP-N-acetylmuramoyl-L-alanyl-D-glutamyl-6-carboxy-L-lysyl-D-alanyl-D-alanine. ATP + UDP-N-acetylmuramoyl-L-alanyl-gamma-D-glutamyl-meso-2,6-diaminopimelate + D-Alanyl-D-alanine <=> ADP + Orthophosphate + UDP-N-acetylmuramoyl-L-alanyl-D-glutamyl-6-carboxy-L-lysyl-D-alanyl-D-alanine (R04617, EC 6.3.2.10). Catalysed by UDP-N-acetylmuramoyl-tripeptide--D-alanyl-D-alanine ligase: murF.
- UDP-N-acetylmuramoyl-L-alanyl-D-glutamyl-6-carboxy-L-lysyl-D-alanyl-D-alanine + di-trans,poly-cis-Undecaprenyl phosphate => Undecaprenyl-diphospho-N-acetylmuramoyl-L-alanyl-D-glutamyl-meso-2,6-diaminopimeloyl-D-alanyl-D-alanine. UDP-N-acetylmuramoyl-L-alanyl-D-glutamyl-6-carboxy-L-lysyl-D-alanyl-D-alanine + di-trans,poly-cis-Undecaprenyl phosphate <=> UMP + Undecaprenyl-diphospho-N-acetylmuramoyl-L-alanyl-D-glutamyl-meso-2,6-diaminopimeloyl-D-alanyl-D-alanine (R05630, EC 2.7.8.13). Catalysed by phospho-N-acetylmuramoyl-pentapeptide-transferase: mraY.
- Undecaprenyl-diphospho-N-acetylmuramoyl-L-alanyl-D-glutamyl-meso-2,6-diaminopimeloyl-D-alanyl-D-alanine => Undecaprenyl-diphospho-N-acetylmuramoyl-(N-acetylglucosamine)-L-alanyl-D-glutamyl-meso-2,6-diaminopimeloyl-D-alanyl-D-alanine. Undecaprenyl-diphospho-N-acetylmuramoyl-L-alanyl-D-glutamyl-meso-2,6-diaminopimeloyl-D-alanyl-D-alanine + UDP-N-acetyl-alpha-D-glucosamine <=> Undecaprenyl-diphospho-N-acetylmuramoyl-(N-acetylglucosamine)-L-alanyl-D-glutamyl-meso-2,6-diaminopimeloyl-D-alanyl-D-alanine + UDP (R05032, EC 2.4.1.227). Catalysed by UDP-N-acetylglucosamine--N-acetylmuramyl-(pentapeptide) pyrophosphoryl-undecaprenol N-acetylglucosamine transferase: murG, BALH_3540.
- UDP-N-acetyl-3-(1-carboxyvinyl)-D-glucosamine => UDP-N-acetylmuramate. UDP-N-acetylmuramate + NADP+ <=> UDP-N-acetyl-3-(1-carboxyvinyl)-D-glucosamine + NADPH + H+ (R03192, EC 1.3.1.98). Catalysed by UDP-N-acetylmuramate dehydrogenase: murB.
- D-Alanine <=> D-Alanyl-D-alanine. ATP + 2 D-Alanine <=> ADP + Orthophosphate + D-Alanyl-D-alanine (R01150, EC 6.3.2.4). Catalysed by D-alanine-D-alanine ligase: ddl (BALH_0230), BALH_2350.
- di-trans,poly-cis-Undecaprenol => di-trans,poly-cis-Undecaprenyl phosphate. ATP + di-trans,poly-cis-Undecaprenol <=> ADP + di-trans,poly-cis-Undecaprenyl phosphate (R05626, EC 2.7.1.66). Catalysed by undecaprenol kinase: dgkA (BALH_3892).
- trans,trans-Farnesyl diphosphate => di-trans,poly-cis-Undecaprenyl diphosphate. trans,trans-Farnesyl diphosphate + 8 Isopentenyl diphosphate <=> di-trans,poly-cis-Undecaprenyl diphosphate + 8 Diphosphate (R06447, EC 2.5.1.31). Catalysed by undecaprenyl diphosphate synthase: BALH_3454.
- di-trans,poly-cis-Undecaprenyl diphosphate => di-trans,poly-cis-Undecaprenyl phosphate. di-trans,poly-cis-Undecaprenyl diphosphate + H2O <=> di-trans,poly-cis-Undecaprenyl phosphate + Orthophosphate (R05627, EC 3.6.1.27). Catalysed by undecaprenyl-diphosphatase: bacA (BALH_0274), BALH_0623, BALH_1240, BALH_2434; undecaprenyl-diphosphatase: BALH_2383, BALH_2450.

[Other genes on the map]
- BALH_1401: penicillin-binding protein [K05366; EC 2.4.99.28, 3.4.16.4]
- pbp1A (BALH_2087): penicillin-binding protein 1A [K05366; EC 2.4.99.28, 3.4.16.4]
- pbpF (BALH_0949): penicillin-binding protein 1 [K12555; EC 2.4.99.28, 3.4.16.4]
- pbp2A (BALH_1310): penicillin-binding protein 2A [K12555; EC 2.4.99.28, 3.4.16.4]
- BALH_4871: penicillin-binding protein [K21464; EC 2.4.99.28, 3.4.16.4]
- spoVE (BALH_3541): spore cortex peptidoglycan biosynthesis regulator SpoVE [K03588; EC 2.4.99.28]
- BALH_3576: cell division-specific peptidoglycan biosynthesis regulator FtsW [K03588; EC 2.4.99.28]
- ftsW (BALH_1065): cell division protein [K05837; EC 2.4.99.28]
- BALH_3769: cell division protein, FtsW/RodA/SpoVE family [K05837; EC 2.4.99.28]
- pbpB (BALH_3546): penicillin-binding protein [K08724]
- spoVD (BALH_3545): sporulation specific penicillin-binding protein [K08384]
- pbpA (BALH_2253): cell elongation-specific peptidoglycan D,D-transpeptidase [K21465]
- BALH_2372: cell elongation-specific peptidoglycan D,D-transpeptidase [K21465]
- BALH_2755: cell elongation-specific peptidoglycan D,D-transpeptidase [K21465]
- pbpA (BALH_3866): cell elongation-specific peptidoglycan D,D-transpeptidase [K21465]
- dacA (BALH_0010): D-Ala-D-Ala carboxypeptidase A, Serine peptidase, MEROPS family S11 [K07258; EC 3.4.16.4]
- dacF (BALH_1139): D-alanyl-D-alanine carboxypeptidase [K07258; EC 3.4.16.4]
- dacB (BALH_1325): D-alanyl-D-alanine carboxypeptidase [K07258; EC 3.4.16.4]
- dacA (BALH_1727): D-alanyl-D-alanine carboxypeptidase [K07258; EC 3.4.16.4]
- dacA (BALH_2246): D-Ala-D-Ala carboxypeptidase A, Serine peptidase, MEROPS family S11 [K07258; EC 3.4.16.4]
- dacA (BALH_2300): D-alanyl-D-alanine carboxypeptidase [K07258; EC 3.4.16.4]
- dacF (BALH_3693): D-Ala-D-Ala carboxypeptidase DacF, Serine peptidase, MEROPS family S11 [K07258; EC 3.4.16.4]
- vanY (BALH_4548): D-alanyl-D-alanine carboxypeptidase [K07258; EC 3.4.16.4]
- pbp4 (BALH_4888): D-Ala-D-Ala carboxypeptidase A, Serine peptidase, MEROPS family S11 [K07258; EC 3.4.16.4]
- BALH_1829: D-Ala-D-Ala carboxypeptidase, Metallo peptidase, MEROPS family M15B [K07260; EC 3.4.17.14]
- BALH_2271: D-Ala-D-Ala carboxypeptidase, Metallo peptidase, MEROPS family M15B [K07260; EC 3.4.17.14]
- dacF (BALH_4098): D-Ala-D-Ala carboxypeptidase, Metallo peptidase, MEROPS family M15B [K07260; EC 3.4.17.14]
- vanY (BALH_4414): D-Ala-D-Ala carboxypeptidase, Metallo peptidase, MEROPS family M15B [K07260; EC 3.4.17.14]

[Compounds on the reference map, across all species]
UDP-N-acetyl-alpha-D-glucosamine; D-Alanine; trans,trans-Farnesyl diphosphate; UDP-N-acetylmuramoyl-L-alanyl-D-glutamate; D-Alanyl-D-alanine; UDP-N-acetylmuramate; UDP-N-acetylmuramoyl-L-alanine; di-trans,poly-cis-Undecaprenyl diphosphate; UDP-N-acetyl-3-(1-carboxyvinyl)-D-glucosamine; UDPMurNAc(oyl-L-Ala-D-gamma-Glu-L-Lys-D-Ala-D-Ala); MurAc(oyl-L-Ala-D-gamma-Glu-L-Lys-D-Ala-D-Ala)-diphospho-undecaprenol; UDP-N-acetylmuramoyl-L-alanyl-gamma-D-glutamyl-meso-2,6-diaminopimelate; UDP-N-acetylmuramoyl-L-alanyl-D-glutamyl-6-carboxy-L-lysyl-D-alanyl-D-alanine; UDP-N-acetylmuramoyl-L-alanyl-gamma-D-glutamyl-L-lysine; Undecaprenyl-diphospho-N-acetylmuramoyl-(N-acetylglucosamine)-L-alanyl-gamma-D-glutamyl-L-lysyl-D-alanyl-D-alanine; Undecaprenyl-diphospho-N-acetylmuramoyl-(N-acetylglucosamine)-L-alanyl-D-isoglutaminyl-L-lysyl-D-alanyl-D-alanine; Undecaprenyl-diphospho-N-acetylmuramoyl-(N-acetylglucosamine)-L-alanyl-D-isoglutaminyl-L-lysyl-(glycyl)5-D-alanyl-D-alanine; Crosslinked peptidoglycan; Undecaprenyl-diphospho-N-acetylmuramoyl-L-alanyl-D-glutamyl-meso-2,6-diaminopimeloyl-D-alanyl-D-alanine; Undecaprenyl-diphospho-N-acetylmuramoyl-(N-acetylglucosamine)-L-alanyl-D-glutamyl-meso-2,6-diaminopimeloyl-D-alanyl-D-alanine; Undecaprenyl-diphospho-N-acetylmuramoyl-(N-acetylglucosamine)-L-alanyl-D-isoglutaminyl-L-lysyl-(glycyl)-D-alanyl-D-alanine; Undecaprenyl-diphospho-N-acetylmuramoyl-(N-acetylglucosamine)-L-alanyl-D-isoglutaminyl-L-lysyl-(glycyl)3-D-alanyl-D-alanine; Undecaprenyl-diphospho-N-acetylmuramoyl-(N-acetylglucosamine)-L-alanyl-gamma-D-glutamyl-L-lysyl-(L-alanyl-L-alanyl)-D-alanyl-D-alanine; Undecaprenyl-diphospho-N-acetylmuramoyl-(N-acetylglucosamine)-L-alanyl-gamma-D-glutamyl-L-lysyl-(L-alanyl)-D-alanyl-D-alanine; di-trans,poly-cis-Undecaprenyl phosphate; di-trans,poly-cis-Undecaprenol; UDP-N-acetyl-alpha-D-muramoyl-L-alanyl-L-glutamate

[Related pathways]
- D-Amino acid metabolism; Amino sugar and nucleotide sugar metabolism; Terpenoid backbone biosynthesis
